Glycine, serine and threonine metabolism in Kocuria rhizophila (strain ATCC 9341 / DSM 348 / NBRC 103217 / DC2201)
Subsystem of Path2Models BMID000000141516, a genome-scale metabolic model of Kocuria rhizophila (strain ATCC 9341 / DSM 348 / NBRC 103217 / DC2201). It holds 41 reactions and 66 genes.
The model assigns no subsystems; reactions are grouped by the KEGG pathway of their KEGG reaction, so a group may be only a fragment of its pathway. Arrows are two-way because the pipeline did not curate directions.

reaction | equation | compartment | EC | gene rule | PMID
L-serine hydro-lyase (adding homocysteine; L-cystathionine-forming) | H2O + L-cystathionine dizwitterion <=> homocysteine zwitterion + L-serine | intracellular | 4.2.1.22 | KRH_16340 or MetaCyc_GJ8F_525_MONOMER or MetaCyc_GJ8F_526_MONOMER or MetaCyc_GJ8F_527_MONOMER | -
Trimethylaminoacetate:L-homosysteine S-methyltransferase | homocysteine zwitterion + betaine <=> N,N-dimethylglycine zwitterion + L-methionine zwitterion | intracellular | 2.1.1.5 | KRH_02320 or KRH_20910 | -
L-Serine:glyoxylate aminotransferase | L-serine + glyoxylate <=> glycine + 3-hydroxypyruvate | intracellular | 2.6.1.45 | KRH_19950 or KRH_18000 | -
sarcosine:oxygen oxidoreductase (demethylating) | H2O + sarcosine + dioxygen <=> hydrogen peroxide + glycine + formaldehyde | intracellular | 1.5.3.1 | KRH_00540 or KRH_21440 or KRH_21450 or KRH_21460 or KRH_21470 or MetaCyc_GJ8F_2201_MONOMER or MetaCyc_GJ8F_2202_MONOMER or MetaCyc_GJ8F_2203_MONOMER or MetaCyc_GJ8F_2204_MONOMER | -
sarcosine:electron-transfer flavoprotein oxidoreductase (demethylating) | H2O + Electron-transferring flavoprotein + sarcosine <=> a reduced electron-transfer flavoprotein + glycine + formaldehyde | intracellular | 1.5.8.3 | KRH_00540 or KRH_21440 or KRH_21450 or KRH_21460 or KRH_21470 | -
5,10-Methylenetetrahydrofolate:glycine hydroxymethyltransferase | (6R)-5,10-methylenetetrahydrofolate + H2O + glycine <=> L-serine + (6S)-5,6,7,8-tetrahydrofolate | intracellular | 2.1.2.1 | KRH_18000 or KRH_05990 or MetaCyc_GJ8F_1844_MONOMER | -
L-Serine:pyruvate aminotransferase | pyruvate + L-serine <=> L-alanine zwitterion + 3-hydroxypyruvate | intracellular | 2.6.1.51 | KRH_19950 or MetaCyc_GJ8F_2048_MONOMER | -
D-Glycerate:NAD+ 2-oxidoreductase | H(+) + NADH(2-) + 3-hydroxypyruvate <=> D-glycerate + NAD(+) | intracellular | 1.1.1.26, 1.1.1.29, 1.1.1.79, 1.1.1.81 | KRH_00410 | -
ATP:(R)-glycerate 3-phosphotransferase | H(+) + 3-phospho-D-glycerate + ADP <=> D-glycerate + ATP | intracellular | 2.7.1.31 | KRH_19880 or MetaCyc_GJ8F_2041_MONOMER | -
D-Glycerate:NADP+ 2-oxidoreductase | H(+) + 3-hydroxypyruvate + NADPH <=> D-glycerate + NADP(+) | intracellular | 1.1.1.79, 1.1.1.81, 1.1.1.92 | KRH_00410 | -
p-Cumic alcohol:NADP+ oxidoreductase | H2O + betaine aldehyde + NADP(+) <=> 2 H(+) + betaine + NADPH | intracellular | 1.2.1.8 | KRH_18110 | -
p-cumic alcohol:NAD+ oxidoreductase | H2O + betaine aldehyde + NAD(+) <=> 2 H(+) + NADH(2-) + betaine | intracellular | 1.2.1.3, 1.2.1.8 | KRH_18110 or MetaCyc_GJ8F_1855_MONOMER | -
betaine aldehyde:oxygen oxidoreductase | H2O + dioxygen + betaine aldehyde <=> H(+) + hydrogen peroxide + betaine | intracellular | 1.1.3.17 | MetaCyc_GJ8F_1854_MONOMER | -
3-Phospho-D-glycerate:NAD+ 2-oxidoreductase | H(+) + NADH(2-) + 3-phospho-hydroxypyruvate <=> 3-phospho-D-glycerate + NAD(+) | intracellular | 1.1.1.95 | KRH_20570 or MetaCyc_GJ8F_2111_MONOMER | -
2-Phospho-D-glycerate 2,3-phosphomutase | 3-phospho-D-glycerate <=> 2-phospho-D-glycerate | intracellular | 5.4.2.1, 5.4.2.4 | KRH_18770 or KRH_20100 or MetaCyc_GJ8F_497_MONOMER or MetaCyc_GJ8F_2063_MONOMER or MetaCyc_GJ8F_1926_MONOMER | -
L-Homoserine:NAD+ oxidoreductase | H(+) + NADH(2-) + L-aspartate 4-semialdehyde <=> L-homoserine zwitterion + NAD(+) | intracellular | 1.1.1.3 | KRH_09640 | -
ATP:L-homoserine O-phosphotransferase | H(+) + O-phosphonato-L-homoserine(2-) + ADP <=> ATP + L-homoserine zwitterion | intracellular | 2.7.1.39 | KRH_09660 or MetaCyc_GJ8F_985_MONOMER | -
L-homoserine:NADP+ oxidoreductase | H(+) + L-aspartate 4-semialdehyde + NADPH <=> L-homoserine zwitterion + NADP(+) | intracellular | 1.1.1.3 | KRH_09640 or MetaCyc_GJ8F_983_MONOMER | -
L-Aspartate-4-semialdehyde:NADP+ oxidoreductase (phosphorylating) | H(+) + 4-phosphonato-L-aspartic acid(2-) + NADPH <=> L-aspartate 4-semialdehyde + NADP(+) + phosphate | intracellular | 1.2.1.11 | KRH_05650 or MetaCyc_GJ8F_578_MONOMER | -
dihydrolipoylprotein:NAD+ oxidoreductase | H(+) + NADH(2-) + lipoylprotein <=> dihydrolipoylprotein + NAD(+) | intracellular | 1.8.1.4 | KRH_14410 or KRH_17000 or KRH_21920 | -
S-aminomethyldihydrolipoylprotein:(6S)-tetrahydrofolate aminomethyltransferase (ammonia-forming) | NH4(+) + dihydrolipoylprotein + (6R)-5,10-methylenetetrahydrofolate <=> (6S)-5,6,7,8-tetrahydrofolate + S(8)-aminomethyldihydrolipoylprotein | intracellular | 2.1.2.10 | KRH_05990 or KRH_18000 | -
glycine:lipoylprotein oxidoreductase (decarboxylating and acceptor-aminomethylating) | CO(2) + S(8)-aminomethyldihydrolipoylprotein <=> glycine + lipoylprotein | intracellular | 1.4.4.2 | KRH_05980 | -
Glycine:2-oxoglutarate aminotransferase | 2-oxoglutarate + glycine <=> glyoxylate + L-glutamate | intracellular | 2.6.1.4, 2.6.1.44 | KRH_19950 | -
3-Phosphoserine:2-oxoglutarate aminotransferase | 2-oxoglutarate + O-phospho-L-serine <=> 3-phospho-hydroxypyruvate + L-glutamate | intracellular | 2.6.1.52 | KRH_18280 or MetaCyc_GJ8F_1873_MONOMER | -
Glycine:ferricytochrome-c oxidoreductase (deaminating) | H2O + 2 ferricytochrome c + glycine <=> 2 H(+) + NH4(+) + 2 ferrocytochrome c + glyoxylate | intracellular | 1.4.2.1 | KRH_19950 | -
glycine:oxygen oxidoreductase (deaminating) | H2O + glycine + dioxygen <=> NH4(+) + hydrogen peroxide + glyoxylate | intracellular | 1.4.3.19, 1.4.3.3 | KRH_19950 or MetaCyc_GJ8F_451_MONOMER | -
L-threonine ammonia-lyase (2-oxobutanoate-forming) | NH4(+) + 2-oxobutanoate <=> L-threonine zwitterion | intracellular | 4.3.1.19 | KRH_17730 or MetaCyc_GJ8F_1816_MONOMER | -
O-phospho-L-homoserine phosphate-lyase (adding water;L-threonine-forming) | O-phosphonato-L-homoserine(2-) + H2O <=> L-threonine zwitterion + phosphate | intracellular | 4.2.3.1, 4.2.99.2 | KRH_09650 or MetaCyc_GJ8F_984_MONOMER | -
L-threonine:NAD+ oxidoreductase | 2 H(+) + NADH(2-) + L-2-amino-3-oxobutanoate <=> L-threonine zwitterion + NAD(+) | intracellular | 1.1.1.103 | - | -
L-serine ammonia-lyase | NH4(+) + pyruvate <=> L-serine | intracellular | 4.2.1.13, 4.3.1.15, 4.3.1.17, 4.3.1.19 | KRH_00620 or KRH_17730 or MetaCyc_GJ8F_64_MONOMER | -
O-phospho-L-serine phosphohydrolase | H2O + O-phospho-L-serine <=> L-serine + phosphate | intracellular | 3.1.3.2, 3.1.3.26, 3.1.3.3, 3.1.3.8 | KRH_12440 or MetaCyc_GJ8F_1277_MONOMER | -
L-serine hydro-lyase [adding 1-C-(indol-3-yl)glycerol 3-phosphate; L-tryptophan and glyceraldehyde-3-phosphate-forming] | H2O + D-glyceraldehyde 3-phosphate + L-tryptophan zwitterion <=> L-serine + (1S,2R)-1-C-(indol-3-yl)glycerol 3-phosphate(2-) | intracellular | 4.2.1.20 | KRH_11800 or KRH_11810 or MetaCyc_GJ8F_1212_MONOMER | -
L-serine hydro-lyase (adding hydrogen sulfide, L-cysteine-forming) | H2O + L-cysteine zwitterion <=> H(+) + L-serine + hydrogen sulfide | intracellular | 4.2.1.22, 4.4.1.1 | KRH_16340 | -
D-serine ammonia-lyase | NH4(+) + pyruvate <=> D-serine zwitterion | intracellular | 4.3.1.18 | KRH_22290 or MetaCyc_GJ8F_2286_MONOMER | -
aminoacetone:oxygen oxidoreductase(deaminating) | NH4(+) + hydrogen peroxide + methylglyoxal <=> ammonioacetone + H2O + dioxygen | intracellular | 1.4.3.21, 1.4.3.4 | KRH_17330 | -
Choline:oxygen 1-oxidoreductase | dioxygen + choline <=> hydrogen peroxide + betaine aldehyde | intracellular | 1.1.3.17 | MetaCyc_GJ8F_1854_MONOMER | -
choline:acceptor 1-oxidoreductase | choline + an oxidized electron acceptor <=> AH2 + betaine aldehyde | intracellular | 1.1.99.1 | MetaCyc_GJ8F_1854_MONOMER | -
L-cystathionine cysteine-lyase (deaminating; 2-oxobutanoate-forming) | H2O + L-cystathionine dizwitterion <=> NH4(+) + 2-oxobutanoate + L-cysteine zwitterion | intracellular | 4.4.1.1 | MetaCyc_GJ8F_1499_MONOMER | -
ATP:L-aspartate 4-phosphotransferase | ATP + L-aspartate(1-) <=> 4-phosphonato-L-aspartic acid(2-) + ADP | intracellular | 2.7.2.4 | KRH_02810 or MetaCyc_GJ8F_286_MONOMER | -
Creatine amidinohydrolase | H2O + creatine zwitterion <=> urea + sarcosine | intracellular | 3.5.3.3 | KRH_03000 or MetaCyc_GJ8F_306_MONOMER | -
L-2,4-diaminobutanoate carboxy-lyase | H(+) + L-2,4-diazaniumylbutyrate <=> CO(2) + propane-1,3-diamine | intracellular | 4.1.1.86 | MetaCyc_GJ8F_1121_MONOMER | -

Genes: KRH_18770, KRH_20100, MetaCyc_GJ8F_497_MONOMER, MetaCyc_GJ8F_2063_MONOMER, MetaCyc_GJ8F_1926_MONOMER, KRH_18110, MetaCyc_GJ8F_1855_MONOMER, KRH_19880, MetaCyc_GJ8F_2041_MONOMER, KRH_19950, KRH_18000, MetaCyc_GJ8F_2048_MONOMER, KRH_20570, MetaCyc_GJ8F_2111_MONOMER, KRH_16340, MetaCyc_GJ8F_525_MONOMER, MetaCyc_GJ8F_526_MONOMER, MetaCyc_GJ8F_527_MONOMER, KRH_02810, MetaCyc_GJ8F_286_MONOMER, KRH_18280, MetaCyc_GJ8F_1873_MONOMER, KRH_00540, KRH_21440, KRH_21450, KRH_21460, KRH_21470, MetaCyc_GJ8F_2201_MONOMER, MetaCyc_GJ8F_2202_MONOMER, MetaCyc_GJ8F_2203_MONOMER, MetaCyc_GJ8F_2204_MONOMER, KRH_12440, MetaCyc_GJ8F_1277_MONOMER, KRH_05990, MetaCyc_GJ8F_1844_MONOMER, KRH_17730, MetaCyc_GJ8F_1816_MONOMER, KRH_09650, MetaCyc_GJ8F_984_MONOMER, KRH_05650, MetaCyc_GJ8F_578_MONOMER, KRH_00620, MetaCyc_GJ8F_64_MONOMER, KRH_09660, MetaCyc_GJ8F_985_MONOMER, KRH_05980, KRH_09640, MetaCyc_GJ8F_983_MONOMER, KRH_22290, MetaCyc_GJ8F_2286_MONOMER, KRH_17330, KRH_14410, KRH_17000, KRH_21920, KRH_03000, MetaCyc_GJ8F_306_MONOMER, KRH_11800, KRH_11810, MetaCyc_GJ8F_1212_MONOMER, KRH_00410, KRH_02320, KRH_20910, MetaCyc_GJ8F_451_MONOMER, MetaCyc_GJ8F_1121_MONOMER, MetaCyc_GJ8F_1499_MONOMER, MetaCyc_GJ8F_1854_MONOMER